# Cardiolipin Biosynthesis CL(22:5(4Z,7Z,10Z,13Z,16Z)/18:0/22:5(7Z,10Z,13Z,16Z,19Z)/16:1(9Z)) (SMP0029878, PW030755)

Organism: Homo sapiens
Category: Metabolite Pathway / Metabolic

## Summary
Cardiolipin (CL) is an important component of the inner mitochondrial membrane where it constitutes about 20% of the total lipid composition. It is essential for the optimal function of numerous enzymes that are involved in mitochondrial energy metabolism. (Wikipedia) Cardiolipin biosynthesis occurs mainly in the mitochondria, but there also exists an alternative synthesis route for CDP-diacylglycerol that takes place in the endoplasmic reticulum. This second route may supplement this pathway. All membrane-localized enzymes are coloured dark green in the image. First, dihydroxyacetone phosphate (or glycerone phosphate) from glycolysis is used by the cytosolic enzyme glycerol-3-phosphate dehydrogenase [NAD(+)] to synthesize sn-glycerol 3-phosphate. Second, the mitochondrial outer membrane enzyme glycerol-3-phosphate acyltransferase esterifies an acyl-group to the sn-1 position of sn-glycerol 3-phosphate to form 1-acyl-sn-glycerol 3-phosphate (lysophosphatidic acid or LPA). Third, the enzyme 1-acyl-sn-glycerol-3-phosphate acyltransferase converts LPA into phosphatidic acid (PA or 1,2-diacyl-sn-glycerol 3-phosphate) by esterifying an acyl-group to the sn-2 position of the glycerol backbone. PA is then transferred to the inner mitochondrial membrane to continue cardiolipin synthesis. Fourth, magnesium-dependent phosphatidate cytidylyltransferase catalyzes the conversion of PA into CDP-diacylglycerol. Fifth, CDP-diacylglycerol--glycerol-3-phosphate 3-phosphatidyltransferase synthesizes phosphatidylglycerophosphate (PGP). Sixth, phosphatidylglycerophosphatase and protein-tyrosine phosphatase dephosphorylates PGP to form phosphatidylglycerol (PG). Last, cardiolipin synthase catalyzes the synthesis of cardiolipin by transferring a phosphatidyl group from a second CDP-diacylglycerol to PG. It requires a divalent metal cation cofactor.

## Reactions and transport
1. NADH + Dihydroxyacetone phosphate + Hydrogen Ion => NAD + Glycerol 3-phosphate; catalysed by Glycerol-3-phosphate dehydrogenase [NAD(+)], cytoplasmic (GPD1)
2. Osbondoyl-CoA + Glycerol 3-phosphate => Coenzyme A + LPA(22:5(4Z,7Z,10Z,13Z,16Z)/0:0); catalysed by Glycerol-3-phosphate acyltransferase 1, mitochondrial (GPAM)
3. Stearoyl-CoA + LPA(22:5(4Z,7Z,10Z,13Z,16Z)/0:0) => Coenzyme A + PA(22:5(4Z,7Z,10Z,13Z,16Z)/18:0); catalysed by 1-acyl-sn-glycerol-3-phosphate acyltransferase epsilon (AGPAT5)
4. Cytidine triphosphate + PA(22:5(4Z,7Z,10Z,13Z,16Z)/18:0) => CDP-DG(22:5(4Z,7Z,10Z,13Z,16Z)/18:0) + Pyrophosphate; catalysed by Phosphatidate cytidylyltransferase 2 (CDS2); EC 2.7.7.41
5. CDP-DG(22:5(4Z,7Z,10Z,13Z,16Z)/18:0) + Glycerol 3-phosphate => Cytidine monophosphate + PGP(22:5(4Z,7Z,10Z,13Z,16Z)/18:0); catalysed by CDP-diacylglycerol--glycerol-3-phosphate 3-phosphatidyltransferase, mitochondrial (PGS1); EC 2.7.8.5
6. PGP(22:5(4Z,7Z,10Z,13Z,16Z)/18:0) + Water => PG(22:5(4Z,7Z,10Z,13Z,16Z)/18:0) + Phosphate; catalysed by Phosphatidylglycerophosphatase and protein-tyrosine phosphatase 1 (PTPMT1)
7. PG(22:5(4Z,7Z,10Z,13Z,16Z)/18:0) + CDP-DG(22:5(7Z,10Z,13Z,16Z,19Z)/16:1(9Z)) => CL(22:5(4Z,7Z,10Z,13Z,16Z)/18:0/22:5(7Z,10Z,13Z,16Z,19Z)/16:1(9Z)) + Cytidine monophosphate; catalysed by Cardiolipin synthase (CRLS1)

## Linked pathways
Glycolysis via Dihydroxyacetone phosphate

## Proteins
Phosphatidate cytidylyltransferase 2 (CDS2, O95674); Cardiolipin synthase (CRLS1, Q9UJA2); CDP-diacylglycerol--glycerol-3-phosphate 3-phosphatidyltransferase, mitochondrial (PGS1, Q32NB8); Glycerol-3-phosphate acyltransferase 1, mitochondrial (GPAM, Q9HCL2); Glycerol-3-phosphate dehydrogenase [NAD(+)], cytoplasmic (GPD1, P21695); Phosphatidylglycerophosphatase and protein-tyrosine phosphatase 1 (PTPMT1, Q8WUK0); 1-acyl-sn-glycerol-3-phosphate acyltransferase epsilon (AGPAT5, Q9NUQ2)

## Metabolites
CDP-DG(22:5(4Z,7Z,10Z,13Z,16Z)/18:0); CDP-DG(22:5(7Z,10Z,13Z,16Z,19Z)/16:1(9Z)); CL(22:5(4Z,7Z,10Z,13Z,16Z)/18:0/22:5(7Z,10Z,13Z,16Z,19Z)/16:1(9Z)); Coenzyme A; Cytidine monophosphate; Cytidine triphosphate; Dihydroxyacetone phosphate; Glycerol 3-phosphate; Hydrogen Ion; LPA(22:5(4Z,7Z,10Z,13Z,16Z)/0:0); NAD; NADH; Osbondoyl-CoA; PA(22:5(4Z,7Z,10Z,13Z,16Z)/18:0); PG(22:5(4Z,7Z,10Z,13Z,16Z)/18:0); PGP(22:5(4Z,7Z,10Z,13Z,16Z)/18:0); Phosphate; Pyrophosphate; Stearoyl-CoA; Water

## References
PMID 16678169, PMID 21173190, PMID 22409430, PMID 18238778, PMID 16460752, PMID 24549054, PMID 7772607, PMID 14702039, PMID 17974005